A KEGG organism pathway
Organism: Agromyces protaetiae (Prokaryotes > Bacteria > Actinomycetota > Agromyces)
Derived from the reference map by orthology, which does not show that the pathway is active here.
Only part of this genome's gene assignments is listed here. (part 1 of 2)

Reaction sequence 1:
Step 1: beta-D-Glucose 6-phosphate <=> D-Glucono-1,5-lactone 6-phosphate. beta-D-Glucose 6-phosphate + NADP+ <=> D-Glucono-1,5-lactone 6-phosphate + NADPH + H+ (R02736, EC 1.1.1.363, 1.1.1.49). Catalysed by glucose-6-phosphate 1-dehydrogenase: ET445_12015. Alternatively: beta-D-Glucose 6-phosphate + NAD+ <=> D-Glucono-1,5-lactone 6-phosphate + NADH + H+ (R10907, EC 1.1.1.363). Catalysed by glucose-6-phosphate 1-dehydrogenase: ET445_12015.
Step 2: D-Glucono-1,5-lactone 6-phosphate <=> 6-Phospho-D-gluconate. D-Glucono-1,5-lactone 6-phosphate + H2O <=> 6-Phospho-D-gluconate (R02035, EC 3.1.1.31). Catalysed by 6-phosphogluconolactonase: pgl (ET445_12005); 6-phosphogluconolactonase: ET445_08195.
Step 3: 6-Phospho-D-gluconate <=> D-Ribulose 5-phosphate. 6-Phospho-D-gluconate + NADP+ <=> D-Ribulose 5-phosphate + CO2 + NADPH + H+ (R01528, EC 1.1.1.44). Catalysed by 6-phosphogluconate dehydrogenase: gndA (ET445_08740). Alternatively: 6-Phospho-D-gluconate + NAD+ <=> D-Ribulose 5-phosphate + CO2 + NADH + H+ (R10221, EC 1.1.1.343). Catalysed by 6-phosphogluconate dehydrogenase: gndA.
Step 4: D-Ribulose 5-phosphate <=> D-Xylulose 5-phosphate (R01529, EC 5.1.3.1). Catalysed by ribulose-phosphate 3-epimerase: rpe (ET445_11845).
Step 5: From the product of step 3: D-Ribulose 5-phosphate <=> D-Ribose 5-phosphate. D-Ribose 5-phosphate <=> D-Ribulose 5-phosphate (R01056, EC 5.3.1.6). Catalysed by ribose 5-phosphate isomerase B: ET445_11365.
Step 6: D-Ribose 5-phosphate + D-Xylulose 5-phosphate <=> Sedoheptulose 7-phosphate + D-Glyceraldehyde 3-phosphate. Sedoheptulose 7-phosphate + D-Glyceraldehyde 3-phosphate <=> D-Ribose 5-phosphate + D-Xylulose 5-phosphate (R01641, EC 2.2.1.1). Catalysed by transketolase: ET445_12030.
Step 7: Sedoheptulose 7-phosphate + D-Glyceraldehyde 3-phosphate <=> D-Erythrose 4-phosphate + D-Fructose 6-phosphate (R08575, EC 2.2.1.2). Catalysed by transaldolase: tal (ET445_12025).
Step 8: D-Erythrose 4-phosphate + D-Xylulose 5-phosphate <=> D-Fructose 6-phosphate + D-Glyceraldehyde 3-phosphate. D-Fructose 6-phosphate + D-Glyceraldehyde 3-phosphate <=> D-Erythrose 4-phosphate + D-Xylulose 5-phosphate (R01067, EC 2.2.1.1). Catalysed by transketolase: ET445_12030.
Step 9: D-Fructose 6-phosphate <=> alpha-D-Glucose 6-phosphate. alpha-D-Glucose 6-phosphate <=> D-Fructose 6-phosphate (R13199, EC 5.3.1.9). Catalysed by glucose-6-phosphate isomerase: ET445_05355, ET445_12020; glucose-6-phosphate isomerase, archaeal: ET445_10640.
Step 10: alpha-D-Glucose 6-phosphate <=> beta-D-Glucose 6-phosphate (R02739, EC 5.3.1.9). Catalysed by glucose-6-phosphate isomerase: ET445_05355, ET445_12020; glucose-6-phosphate isomerase, archaeal: ET445_10640.

Reaction sequence 2:
Step 1: Phosphoenolpyruvate + CO2 <=> Oxaloacetate. Orthophosphate + Oxaloacetate <=> H2O + Phosphoenolpyruvate + CO2 (R00345, EC 4.1.1.31). Catalysed by phosphoenolpyruvate carboxylase: ET445_01425.
Step 2: Oxaloacetate <=> (S)-Malate. (S)-Malate + NAD+ <=> Oxaloacetate + NADH + H+ (R00342, EC 1.1.1.37). Catalysed by malate dehydrogenase: ET445_06485.

Reaction sequence 3 (genes listed for only part of it):
Step 1: CO2 + D-Ribulose 1,5-bisphosphate <=> 3-Phospho-D-glycerate. Reaction R00024.
Step 2: 3-Phospho-D-glycerate <=> 3-Phospho-D-glyceroyl phosphate. ATP + 3-Phospho-D-glycerate <=> ADP + 3-Phospho-D-glyceroyl phosphate (R01512, EC 2.7.2.3). Catalysed by phosphoglycerate kinase: ET445_11985.
Step 3: 3-Phospho-D-glyceroyl phosphate <=> D-Glyceraldehyde 3-phosphate. D-Glyceraldehyde 3-phosphate + Orthophosphate + NAD+ <=> 3-Phospho-D-glyceroyl phosphate + NADH + H+ (R01061, EC 1.2.1.12). Catalysed by glyceraldehyde 3-phosphate dehydrogenase (phosphorylating): gap (ET445_06070), gap (ET445_11980).
Step 4: D-Glyceraldehyde 3-phosphate <=> Glycerone phosphate (R01015, EC 5.3.1.1). Catalysed by triosephosphate isomerase (TIM): ET445_11990.
Step 5: D-Glyceraldehyde 3-phosphate + Glycerone phosphate <=> D-Fructose 1,6-bisphosphate. D-Fructose 1,6-bisphosphate <=> Glycerone phosphate + D-Glyceraldehyde 3-phosphate (R01068, EC 4.1.2.13). Catalysed by fructose-bisphosphate aldolase, class II: ET445_07775, fbaA (ET445_09260).
Step 6: D-Fructose 1,6-bisphosphate <=> D-Fructose 6-phosphate. D-Fructose 1,6-bisphosphate + H2O <=> D-Fructose 6-phosphate + Orthophosphate (R00762, EC 3.1.3.11). Catalysed by fructose-1,6-bisphosphatase II: ET445_09265, glpX (ET445_09270).
Step 7: D-Fructose 6-phosphate + D-Glyceraldehyde 3-phosphate <=> D-Erythrose 4-phosphate + D-Xylulose 5-phosphate. Reaction R01067 (ET445_12030), as in step 8 of reaction sequence 1.
Step 8: D-Erythrose 4-phosphate + Glycerone phosphate <=> Sedoheptulose 1,7-bisphosphate. Sedoheptulose 1,7-bisphosphate <=> Glycerone phosphate + D-Erythrose 4-phosphate (R01829, EC 4.1.2.13). Catalysed by fructose-bisphosphate aldolase, class II: ET445_07775, fbaA.
Step 9: From the product of step 7: D-Erythrose 4-phosphate + D-Fructose 6-phosphate <=> Sedoheptulose 7-phosphate + D-Glyceraldehyde 3-phosphate. Reaction R08575 (tal), as in step 7 of reaction sequence 1.
Step 10: From the product of step 8: Sedoheptulose 1,7-bisphosphate <=> Sedoheptulose 7-phosphate. Reaction R01845.
Step 11: Sedoheptulose 7-phosphate + D-Glyceraldehyde 3-phosphate <=> D-Ribose 5-phosphate + D-Xylulose 5-phosphate. Reaction R01641 (ET445_12030), as in step 6 of reaction sequence 1.
Step 12: D-Ribose 5-phosphate <=> D-Ribulose 5-phosphate. Reaction R01056 (ET445_11365), as in step 5 of reaction sequence 1.
Step 13: From the product of step 11: D-Xylulose 5-phosphate <=> D-Ribulose 5-phosphate. Reaction R01529 (rpe), as in step 4 of reaction sequence 1.
Step 14: D-Ribulose 5-phosphate <=> D-Ribulose 1,5-bisphosphate. Reaction R01523.

Reaction sequence 4 (genes listed for only part of it):
Step 1: Phenylacetic acid <=> Phenylacetyl-CoA. ATP + Phenylacetic acid + CoA <=> AMP + Diphosphate + Phenylacetyl-CoA (R02539, EC 6.2.1.30). Catalysed by phenylacetate-CoA ligase: paaF (ET445_05820).
Step 2: Phenylacetyl-CoA <=> 2-(1,2-Epoxy-1,2-dihydrophenyl)acetyl-CoA. Phenylacetyl-CoA + Oxygen + NADPH + H+ <=> 2-(1,2-Epoxy-1,2-dihydrophenyl)acetyl-CoA + H2O + NADP+ (R09838, EC 1.14.13.149). Catalysed by ring-1,2-phenylacetyl-CoA epoxidase subunit PaaA: ET445_05830; ring-1,2-phenylacetyl-CoA epoxidase subunit PaaE: paaK (ET445_05845).
Step 3: 2-(1,2-Epoxy-1,2-dihydrophenyl)acetyl-CoA <=> 2-Oxepin-2(3H)-ylideneacetyl-CoA (R09837, EC 5.3.3.18). Catalysed by 2-(1,2-epoxy-1,2-dihydrophenyl)acetyl-CoA isomerase: ET445_05010.
Step 4: 2-Oxepin-2(3H)-ylideneacetyl-CoA <=> 3-Oxo-5,6-dehydrosuberyl-CoA semialdehyde. 2-Oxepin-2(3H)-ylideneacetyl-CoA + H2O <=> 3-Oxo-5,6-dehydrosuberyl-CoA semialdehyde (R09836, EC 3.3.2.12). Catalysed by oxepin-CoA hydrolase / 3-oxo-5,6-dehydrosuberyl-CoA semialdehyde dehydrogenase: paaZ (ET445_05775).
Step 5: 3-Oxo-5,6-dehydrosuberyl-CoA semialdehyde <=> 3-Oxo-5,6-dehydrosuberyl-CoA. 3-Oxo-5,6-dehydrosuberyl-CoA semialdehyde + NADP+ + H2O <=> 3-Oxo-5,6-dehydrosuberyl-CoA + NADPH + H+ (R09820, EC 1.2.1.91). Catalysed by oxepin-CoA hydrolase / 3-oxo-5,6-dehydrosuberyl-CoA semialdehyde dehydrogenase: paaZ.
Step 6: 3-Oxo-5,6-dehydrosuberyl-CoA <=> 5-Carboxy-2-pentenoyl-CoA. 3-Oxo-5,6-dehydrosuberyl-CoA + CoA <=> 5-Carboxy-2-pentenoyl-CoA + Acetyl-CoA (R09839, EC 2.3.1.223). Catalysed by 2-(1,2-epoxy-1,2-dihydrophenyl)acetyl-CoA isomerase: ET445_05010.
Step 7: 5-Carboxy-2-pentenoyl-CoA <=> (3S)-3-Hydroxyadipyl-CoA. Reaction R06942.
Step 8: (3S)-3-Hydroxyadipyl-CoA <=> 3-Oxoadipyl-CoA. (3S)-3-Hydroxyadipyl-CoA + NAD+ <=> 3-Oxoadipyl-CoA + NADH + H+ (R06941, EC 1.1.1.157, 1.1.1.35). Catalysed by 3-hydroxyacyl-CoA dehydrogenase: ET445_06035; 3-hydroxybutyryl-CoA dehydrogenase: ET445_06035, ET445_05770.
Step 9: 3-Oxoadipyl-CoA <=> Succinyl-CoA. Succinyl-CoA + Acetyl-CoA <=> CoA + 3-Oxoadipyl-CoA (R00829, EC 2.3.1.16). Catalysed by acetyl-CoA acyltransferase: ET445_11535, ET445_16240.

Reaction sequence 5 (genes listed for only part of it):
Step 1: Oxaloacetate + Propanoyl-CoA <=> 2-Methylcitrate. 2-Methylcitrate + CoA <=> Propanoyl-CoA + Oxaloacetate + H2O (R00931, EC 2.3.3.5). Catalysed by 2-methylcitrate synthase: ET445_02885.
Step 2: 2-Methylcitrate <=> 2-Methyl-trans-aconitate. Reaction R11263.
Step 3: 2-Methyl-trans-aconitate <=> (Z)-But-2-ene-1,2,3-tricarboxylate. Reaction R11264.
  Alternative to steps 2-3: 2-Methylcitrate <=> (Z)-But-2-ene-1,2,3-tricarboxylate. 2-Methylcitrate <=> (Z)-But-2-ene-1,2,3-tricarboxylate + H2O (R04424, EC 4.2.1.79). Catalysed by 2-methylcitrate dehydratase: ET445_02900.
Step 4: (Z)-But-2-ene-1,2,3-tricarboxylate <=> (2S,3R)-3-Hydroxybutane-1,2,3-tricarboxylate. Reaction R04425.
Step 5: (2S,3R)-3-Hydroxybutane-1,2,3-tricarboxylate <=> Succinate. (2S,3R)-3-Hydroxybutane-1,2,3-tricarboxylate <=> Pyruvate + Succinate (R00409, EC 4.1.3.30). Catalysed by isocitrate/methylisocitrate lyase: aceA (ET445_01150); methylisocitrate lyase: prpB (ET445_02895).
Step 6: Succinate <=> Fumarate. Quinone + Succinate <=> Hydroquinone + Fumarate (R02164, EC 1.3.5.1). Catalysed by succinate dehydrogenase flavoprotein subunit: ET445_00760, ET445_05345, ET445_16085; succinate dehydrogenase iron-sulfur subunit: ET445_05350, ET445_16090; succinate dehydrogenase cytochrome b subunit: ET445_05340, sdhC (ET445_16075); succinate dehydrogenase membrane anchor subunit: ET445_16080.
Step 7: Fumarate <=> (S)-Malate. (S)-Malate <=> Fumarate + H2O (R01082, EC 4.2.1.2). Catalysed by fumarate hydratase, class II: ET445_09210.
Step 8: (S)-Malate <=> Oxaloacetate. Reaction R00342 (ET445_06485), as in step 2 of reaction sequence 2. Alternatively: (S)-Malate + Quinone <=> Oxaloacetate + Hydroquinone (R00361, EC 1.1.5.4). Catalysed by malate dehydrogenase (quinone): ET445_16675.

Reaction sequence 6 (genes listed for only part of it):
Step 1: 5-Amino-6-(1-D-ribitylamino)uracil <=> 5-Amino-5-(4-hydroxybenzyl)-6-(D-ribitylimino)-5,6-dihydrouracil. Reaction R12161.
Step 2: 5-Amino-5-(4-hydroxybenzyl)-6-(D-ribitylimino)-5,6-dihydrouracil <=> 7,8-Didemethyl-8-hydroxy-5-deazariboflavin. Reaction R12162.
Step 3: New starting compound: (2S)-2-Phospholactate <=> (2S)-Lactyl-2-diphospho-5'-guanosine. (2S)-2-Phospholactate + GTP <=> (2S)-Lactyl-2-diphospho-5'-guanosine + Diphosphate (R09397, EC 2.7.7.68). Catalysed by 2-phospho-L-lactate/phosphoenolpyruvate guanylyltransferase: cofC (ET445_04900).
Step 4: (2S)-Lactyl-2-diphospho-5'-guanosine + 7,8-Didemethyl-8-hydroxy-5-deazariboflavin <=> Coenzyme F420-0. 7,8-Didemethyl-8-hydroxy-5-deazariboflavin + (2S)-Lactyl-2-diphospho-5'-guanosine <=> Coenzyme F420-0 + GMP (R09398, EC 2.7.8.28). Catalysed by LPPG:FO 2-phospho-L-lactate transferase: ET445_04955.
Step 5: Coenzyme F420-0 <=> Coenzyme F420-1. Coenzyme F420-0 + GTP + L-Glutamate <=> Coenzyme F420-1 + GDP + Orthophosphate (R09399, EC 6.3.2.31). Catalysed by coenzyme F420-0:L-glutamate ligase / coenzyme F420-1:gamma-L-glutamate ligase: cofE (ET445_04890).
Step 6: Coenzyme F420-1 <=> Coenzyme F420. Coenzyme F420-1 + GTP + L-Glutamate <=> Coenzyme F420 + GDP + Orthophosphate (R09400, EC 6.3.2.34). Catalysed by coenzyme F420-0:L-glutamate ligase / coenzyme F420-1:gamma-L-glutamate ligase: cofE.

Reaction sequence 7 (genes listed for only part of it):
Step 1: D-Gluconic acid <=> 2-Dehydro-3-deoxy-D-gluconate. Reaction R01538.
Step 2: 2-Dehydro-3-deoxy-D-gluconate <=> 2-Dehydro-3-deoxy-6-phospho-D-gluconate. ATP + 2-Dehydro-3-deoxy-D-gluconate <=> ADP + 2-Dehydro-3-deoxy-6-phospho-D-gluconate (R01541, EC 2.7.1.45). Catalysed by 2-dehydro-3-deoxygluconokinase: ET445_08205.
Step 3: 2-Dehydro-3-deoxy-6-phospho-D-gluconate <=> D-Glyceraldehyde 3-phosphate + Pyruvate (R05605, EC 4.1.2.14). Catalysed by 2-dehydro-3-deoxyphosphogluconate aldolase / (4S)-4-hydroxy-2-oxoglutarate aldolase: ET445_08200, ET445_10670.
Step 4: D-Glyceraldehyde 3-phosphate <=> 3-Phospho-D-glyceroyl phosphate. Reaction R01061 (gap), as in step 3 of reaction sequence 3.
Step 5: 3-Phospho-D-glyceroyl phosphate <=> 3-Phospho-D-glycerate. Reaction R01512 (ET445_11985), as in step 2 of reaction sequence 3.

Reaction sequence 8 (genes listed for only part of it):
Step 1: Sulfate <=> Adenylyl sulfate. ATP + Sulfate <=> Diphosphate + Adenylyl sulfate (R00529, EC 2.7.7.4). Catalysed by sulfate adenylyltransferase subunit 1: ET445_04525; sulfate adenylyltransferase subunit 2: cysD (ET445_04530).
Step 2: Adenylyl sulfate <=> 3'-Phosphoadenylyl sulfate. Reaction R00509.
Step 3: 3'-Phosphoadenylyl sulfate <=> Sulfite. Thioredoxin + 3'-Phosphoadenylyl sulfate <=> Thioredoxin disulfide + Sulfite + Adenosine 3',5'-bisphosphate (R02021, EC 1.8.4.8). Catalysed by phosphoadenosine phosphosulfate reductase: ET445_04535.
Step 4: Sulfite <=> Hydrogen sulfide. Hydrogen sulfide + 6 Oxidized ferredoxin + 3 H2O <=> Sulfite + 6 Reduced ferredoxin + 6 H+ (R00859, EC 1.8.7.1). Catalysed by sulfite reductase (ferredoxin): ET445_04540.

Reaction sequence 9 (genes listed for only part of it):
Step 1: 3,4-Dihydroxyphenylacetate <=> 2-Hydroxy-5-carboxymethylmuconate semialdehyde. Reaction R03303.
Step 2: 2-Hydroxy-5-carboxymethylmuconate semialdehyde <=> 5-Carboxymethyl-2-hydroxymuconate. 2-Hydroxy-5-carboxymethylmuconate semialdehyde + NAD+ + H2O <=> 5-Carboxymethyl-2-hydroxymuconate + NADH + H+ (R04418, EC 1.2.1.60). Catalysed by 5-carboxymethyl-2-hydroxymuconic-semialdehyde dehydrogenase: hpaE (ET445_16285).
Step 3: 5-Carboxymethyl-2-hydroxymuconate <=> 5-Carboxy-2-oxohept-3-enedioate. Reaction R04379.
Step 4: 5-Carboxy-2-oxohept-3-enedioate <=> 2-Hydroxyhepta-2,4-dienedioate. 5-Carboxy-2-oxohept-3-enedioate <=> 2-Hydroxyhepta-2,4-dienedioate + CO2 (R04380, EC 4.1.1.68). Catalysed by 5-oxopent-3-ene-1,2,5-tricarboxylate decarboxylase / 2-hydroxyhepta-2,4-diene-1,7-dioate isomerase: ET445_16275.
Step 5: 2-Hydroxyhepta-2,4-dienedioate <=> 2-Oxohept-3-enedioate. 2-Oxohept-3-enedioate <=> 2-Hydroxyhepta-2,4-dienedioate (R04134, EC 5.3.3.-). Catalysed by 5-oxopent-3-ene-1,2,5-tricarboxylate decarboxylase / 2-hydroxyhepta-2,4-diene-1,7-dioate isomerase: ET445_16275.

Further reactions:
  Acetyl-CoA <=> Malonyl-CoA. ATP + Acetyl-CoA + HCO3- <=> ADP + Orthophosphate + Malonyl-CoA (R00742, EC 6.4.1.2). Catalysed by acetyl-CoA/propionyl-CoA/long-chain acyl-CoA carboxylase, biotin carboxylase, biotin carboxyl carrier protein: ET445_15975.
  Propanoyl-CoA <=> (S)-Methylmalonyl-CoA. ATP + Propanoyl-CoA + HCO3- <=> ADP + Orthophosphate + (S)-Methylmalonyl-CoA (R01859, EC 6.4.1.3). Catalysed by acetyl-CoA/propionyl-CoA/long-chain acyl-CoA carboxylase, biotin carboxylase, biotin carboxyl carrier protein: ET445_15975; propionyl-CoA/long-chain acyl-CoA carboxylase carboxyl transferase subunit: ET445_15940.
  (S)-3-Hydroxybutanoyl-CoA <=> Acetoacetyl-CoA. (S)-3-Hydroxybutanoyl-CoA + NAD+ <=> Acetoacetyl-CoA + NADH + H+ (R01975, EC 1.1.1.35). Catalysed by 3-hydroxyacyl-CoA dehydrogenase: ET445_06035.
  Acetoacetyl-CoA <=> Acetyl-CoA. 2 Acetyl-CoA <=> CoA + Acetoacetyl-CoA (R00238, EC 2.3.1.16, 2.3.1.9). Catalysed by acetyl-CoA C-acetyltransferase: ET445_14960; acetyl-CoA acyltransferase: ET445_11535, ET445_16240.
  Catechol <=> 2-Hydroxymuconate semialdehyde. Catechol + Oxygen <=> 2-Hydroxymuconate semialdehyde (R00816, EC 1.13.11.2). Catalysed by catechol 2,3-dioxygenase: ET445_05435.
  4-Methylcatechol <=> 2-Hydroxy-5-methyl-cis,cis-muconic semialdehyde. 4-Methylcatechol + Oxygen <=> 2-Hydroxy-5-methyl-cis,cis-muconic semialdehyde (R05295, EC 1.13.11.2). Catalysed by catechol 2,3-dioxygenase: ET445_05435.
  Pyruvate <=> Oxaloacetate. ATP + Pyruvate + HCO3- <=> ADP + Orthophosphate + Oxaloacetate (R00344, EC 6.4.1.1). Catalysed by pyruvate carboxylase: ET445_13500.
  Succinate <=> Succinyl-CoA. ATP + Succinate + CoA <=> ADP + Orthophosphate + Succinyl-CoA (R00405, EC 6.2.1.5). Catalysed by succinyl-CoA synthetase alpha subunit: sucD (ET445_07575); succinyl-CoA synthetase beta subunit: ET445_07570.
  2-Oxoglutarate <=> Isocitrate. Isocitrate + NADP+ <=> 2-Oxoglutarate + CO2 + NADPH + H+ (R00267, EC 1.1.1.42). Catalysed by isocitrate dehydrogenase: ET445_07690.
  Oxaloacetate + Acetyl-CoA <=> Citrate. Citrate + CoA <=> Acetyl-CoA + H2O + Oxaloacetate (R00351, EC 2.3.3.1, 2.3.3.5). Catalysed by citrate synthase: ET445_09690; 2-methylcitrate synthase: ET445_02885.
  Isocitrate <=> Oxalosuccinate. Isocitrate + NADP+ <=> Oxalosuccinate + NADPH + H+ (R01899, EC 1.1.1.42). Catalysed by isocitrate dehydrogenase: ET445_07690.
  Oxalosuccinate <=> 2-Oxoglutarate. Oxalosuccinate <=> 2-Oxoglutarate + CO2 (R00268, EC 1.1.1.42). Catalysed by isocitrate dehydrogenase: ET445_07690.
  2-Oxoglutarate <=> L-Glutamate. L-Glutamate + NADP+ + H2O <=> 2-Oxoglutarate + Ammonia + NADPH + H+ (R00248, EC 1.4.1.13, 1.4.1.4). Catalysed by glutamate dehydrogenase (NADP+): ET445_02645; glutamate synthase (NADPH) large chain: gltB (ET445_11900); glutamate synthase (NADPH) small chain: ET445_11905.
  5-Aminopentanoate <=> 5-Oxopentanoate. 5-Aminopentanoate + 2-Oxoglutarate <=> 5-Oxopentanoate + L-Glutamate (R02274, EC 2.6.1.48). Catalysed by 4-aminobutyrate aminotransferase / (S)-3-amino-2-methylpropionate transaminase / 5-aminovalerate transaminase: gabT (ET445_01570), gabT (ET445_15040).
  5-Oxopentanoate <=> Glutarate. 5-Oxopentanoate + NAD+ + H2O <=> Glutarate + NADH + H+ (R02401, EC 1.2.1.20). Catalysed by succinate-semialdehyde dehydrogenase / glutarate-semialdehyde dehydrogenase: ET445_01290, ET445_01565, ET445_09730.
  Glutaryl-CoA <=> Crotonoyl-CoA. Glutaryl-CoA + Electron-transferring flavoprotein <=> Crotonoyl-CoA + Reduced electron-transferring flavoprotein + CO2 (R02488, EC 1.3.8.6). Catalysed by glutaryl-CoA dehydrogenase: ET445_01285, ET445_01330, ET445_15730.
  Glycine <=> L-Serine. 5,10-Methylenetetrahydrofolate + Glycine + H2O <=> Tetrahydrofolate + L-Serine (R00945, EC 2.1.2.1). Catalysed by glycine hydroxymethyltransferase: ET445_07820.
  D-Glycerate <=> 2-Phospho-D-glycerate. D-Glycerate + ATP <=> 2-Phospho-D-glycerate + ADP (R08572, EC 2.7.1.165). Catalysed by glycerate 2-kinase: ET445_00010.
  2-Phospho-D-glycerate <=> Phosphoenolpyruvate. 2-Phospho-D-glycerate <=> Phosphoenolpyruvate + H2O (R00658, EC 4.2.1.11). Catalysed by enolase 1/2/3: ET445_09075.
  trans-Cinnamate <=> cis-3-(3-Carboxyethenyl)-3,5-cyclohexadiene-1,2-diol. trans-Cinnamate + Oxygen + NADH + H+ <=> cis-3-(3-Carboxyethenyl)-3,5-cyclohexadiene-1,2-diol + NAD+ (R06783, EC 1.14.12.19). Catalysed by 3-phenylpropionate/trans-cinnamate dioxygenase ferredoxin reductase component: ET445_08125.
  4-Methylbenzyl alcohol <=> p-Tolualdehyde. 4-Methylbenzyl alcohol + NAD+ <=> p-Tolualdehyde + NADH + H+ (R05282, EC 1.1.1.90). Catalysed by aryl-alcohol dehydrogenase: ET445_13710.
  2-Methylbenzyl alcohol <=> 2-Methylbenzaldehyde. 2-Methylbenzyl alcohol + NAD+ <=> 2-Methylbenzaldehyde + NADH + H+ (R05348, EC 1.1.1.90). Catalysed by aryl-alcohol dehydrogenase: ET445_13710.
  3-Methylbenzyl alcohol <=> 3-Methylbenzaldehyde. 3-Methylbenzyl alcohol + NAD+ <=> 3-Methylbenzaldehyde + NADH + H+ (R05347, EC 1.1.1.90). Catalysed by aryl-alcohol dehydrogenase: ET445_13710.
  Acetate <=> Acetyl phosphate. ATP + Acetate <=> ADP + Acetyl phosphate (R00315, EC 2.7.2.1). Catalysed by acetate kinase: ET445_16815.
  Acetate <=> Acetyl-CoA. ATP + Acetate + CoA <=> AMP + Diphosphate + Acetyl-CoA (R00235, EC 6.2.1.1). Catalysed by acetyl-CoA synthetase: acs (ET445_04850), acs (ET445_16505).
  10-Formyltetrahydrofolate <=> 5,10-Methenyltetrahydrofolate. 5,10-Methenyltetrahydrofolate + H2O <=> 10-Formyltetrahydrofolate + H+ (R01655, EC 3.5.4.9). Catalysed by methylenetetrahydrofolate dehydrogenase (NADP+) / methenyltetrahydrofolate cyclohydrolase: ET445_07825.
  5,10-Methenyltetrahydrofolate <=> 5,10-Methylenetetrahydrofolate. 5,10-Methylenetetrahydrofolate + NADP+ <=> 5,10-Methenyltetrahydrofolate + NADPH (R01220, EC 1.5.1.5). Catalysed by methylenetetrahydrofolate dehydrogenase (NADP+) / methenyltetrahydrofolate cyclohydrolase: ET445_07825.
  (2R)-3-Sulfolactate <=> 3-Sulfopyruvate. (2R)-3-Sulfolactate + NAD+ <=> 3-Sulfopyruvate + NADH + H+ (R07136, EC 1.1.1.37). Catalysed by malate dehydrogenase: ET445_06485.
  D-Galactonate <=> 2-Dehydro-3-deoxy-D-galactonate. D-Galactonate <=> 2-Dehydro-3-deoxy-D-galactonate + H2O (R03033, EC 4.2.1.6). Catalysed by galactonate dehydratase: ET445_08940.
  L-Aspartate <=> 4-Phospho-L-aspartate. ATP + L-Aspartate <=> ADP + 4-Phospho-L-aspartate (R00480, EC 2.7.2.4). Catalysed by aspartate kinase: ET445_16775.
  4-Phospho-L-aspartate <=> L-Aspartate 4-semialdehyde. L-Aspartate 4-semialdehyde + Orthophosphate + NADP+ <=> 4-Phospho-L-aspartate + NADPH + H+ (R02291, EC 1.2.1.11). Catalysed by aspartate-semialdehyde dehydrogenase: ET445_16770.
  Ascorbate <=> L-Ascorbate 6-phosphate. Protein N(pi)-phospho-L-histidine + Ascorbate <=> Protein histidine + L-Ascorbate 6-phosphate (R07671, EC 2.7.1.194). Catalysed by ascorbate PTS system EIIB component: ET445_16020.
  D-Galacturonate <=> D-Tagaturonate (R01983, EC 5.3.1.12). Catalysed by glucuronate isomerase: uxaC (ET445_02035), uxaC (ET445_08950).
  3-Oxopropanoate <=> Acetyl-CoA. 3-Oxopropanoate + CoA + NAD+ <=> Acetyl-CoA + CO2 + NADH + H+ (R00705, EC 1.2.1.18, 1.2.1.27). Catalysed by malonate-semialdehyde dehydrogenase (acetylating) / methylmalonate-semialdehyde dehydrogenase: ET445_05005.
  3-Oxopropanoate <=> Acetyl-CoA. 3-Oxopropanoate + CoA + NADP+ <=> Acetyl-CoA + CO2 + NADPH + H+ (R00706, EC 1.2.1.18). Catalysed by malonate-semialdehyde dehydrogenase (acetylating) / methylmalonate-semialdehyde dehydrogenase: ET445_05005.
  D-Fructose 6-phosphate <=> D-Fructose 1,6-bisphosphate. ATP + D-Fructose 6-phosphate <=> ADP + D-Fructose 1,6-bisphosphate (R00756, EC 2.7.1.11). Catalysed by ATP-dependent phosphofructokinase / diphosphate-dependent phosphofructokinase: ET445_14725.
  Benzyl alcohol <=> Benzaldehyde. Benzyl alcohol + NAD+ <=> Benzaldehyde + NADH + H+ (R01763, EC 1.1.1.90). Catalysed by aryl-alcohol dehydrogenase: ET445_13710.
  Acetaldehyde <=> Acetate. Acetaldehyde + NAD+ + H2O <=> Acetate + NADH + H+ (R00710, EC 1.2.1.3). Catalysed by aldehyde dehydrogenase (NAD+): ET445_14775.
  Glycolate <=> Glyoxylate. Glycolate + Oxygen <=> Glyoxylate + Hydrogen peroxide (R00475, EC 1.1.3.15). Catalysed by glycolate dehydrogenase FAD-linked subunit: ET445_06555, ET445_14625.
  Glycolate <=> Glyoxylate. Glycolate + Acceptor <=> Glyoxylate + Reduced acceptor (R00476, EC 1.1.99.14). Catalysed by glycolate dehydrogenase FAD-linked subunit: ET445_06555, ET445_14625.
  (S)-Malate <=> Glyoxylate. (S)-Malate + CoA <=> Acetyl-CoA + H2O + Glyoxylate (R00472, EC 2.3.3.9). Catalysed by malate synthase: aceB (ET445_01145).
  Pyruvate <=> Phosphoenolpyruvate. ATP + Pyruvate <=> ADP + Phosphoenolpyruvate (R00200, EC 2.7.1.40). Catalysed by pyruvate kinase: pyk (ET445_11910).
  Phosphoenolpyruvate <=> Enolpyruvoyl-2-diphospho-5'-guanosine. Phosphoenolpyruvate + GTP <=> Enolpyruvoyl-2-diphospho-5'-guanosine + Diphosphate (R12646, EC 2.7.7.105). Catalysed by 2-phospho-L-lactate/phosphoenolpyruvate guanylyltransferase: cofC.
  Enolpyruvoyl-2-diphospho-5'-guanosine + 7,8-Didemethyl-8-hydroxy-5-deazariboflavin <=> Dehydro coenzyme F420-0. Enolpyruvoyl-2-diphospho-5'-guanosine + 7,8-Didemethyl-8-hydroxy-5-deazariboflavin <=> GMP + Dehydro coenzyme F420-0 (R12648, EC 2.7.8.28). Catalysed by LPPG:FO 2-phospho-L-lactate transferase: ET445_04955.

The pathway described above: Microbial metabolism in diverse environments - Agromyces protaetiae
KEGG pathway agf01120
Class: Pathway map
